ModelinRefCondition_cgly_c (bgoli/cbmpy-dev): Starch and sucrose metabolism
Organism: an organism or community that the file does not name
3 reactions.
The model file names no subsystems; reactions are grouped by the subsystem or pathway that their identifiers have in BiGG, VMH, KEGG or MetaCyc, so a group may be only a fragment of its pathway.

reaction | equation | compartment | EC | gene rule | PMID
GGPS: glucosylglycerol-phosphate synthase | Glycerol 3-phosphate + ADPglucose => ADP + H+ + 2-(beta-D-Glucosyl)-sn-glycerol 3-phosphate | cytosol | 2.4.1.213 | - | -
GGPP: glucosylglycerol 3-phosphatase | H2O + 2-(beta-D-Glucosyl)-sn-glycerol 3-phosphate => Phosphate + 2-(beta-D-Glucosyl)-sn-glycerol | cytosol | 3.1.3.69 | - | -
MALT: alpha-glucosidase | H2O + Maltose => 2 D-Glucose | cytosol | 3.2.1.20 | - | -